One subsystem of v4.1.2 (JBiaggi/GECKO), a genome-scale metabolic model of Yarrowia lipolytica: 82 reactions and 13 genes.

reaction | equation | compartment | EC | gene rule | PMID
alkane oxidase (C10) | decane + 40.6087 prot_Q6C4K6 + H+ + NADPH + oxygen -> decanol + H2O + NADP(+) | cytoplasm | - | YALI0E25982g | -
long-chain alcohol dehydrogenase (C10) | decanol + 4.19742 prot_Q6C297 + H2O + 2 NAD -> decanal + 2 H+ + 2 NADH | cytoplasm | - | YALI0F09603g | -
long-chain alcohol dehydrogenase (C10) (reversible) | decanal + 0.32533 prot_Q6C297 + 2 H+ + 2 NADH -> decanol + H2O + 2 NAD | cytoplasm | - | YALI0F09603g | -
long-chain alcohol dehydrogenase (C10) | decanol + 2.68472 prot_Q6C7T0 + H2O + 2 NAD -> decanal + 2 H+ + 2 NADH | cytoplasm | - | YALI0D25630g | -
long-chain alcohol dehydrogenase (C10) (reversible) | decanal + 0.00626569 prot_Q6C7T0 + 2 H+ + 2 NADH -> decanol + H2O + 2 NAD | cytoplasm | - | YALI0D25630g | -
long-chain alcohol dehydrogenase (C10) | decanol + H2O + 2 NAD -> decanal + 2 H+ + 2 NADH | cytoplasm | - | YALI0E07787g | -
long-chain alcohol dehydrogenase (C10) (reversible) | decanal + 2 H+ + 2 NADH -> decanol + H2O + 2 NAD | cytoplasm | - | YALI0E07787g | -
long-chain alcohol dehydrogenase (C10) | decanol + 1.07334 prot_Q6CGT5 + H2O + 2 NAD -> decanal + 2 H+ + 2 NADH | cytoplasm | - | YALI0A16379g | -
long-chain alcohol dehydrogenase (C10) (reversible) | decanal + 0.00625338 prot_Q6CGT5 + 2 H+ + 2 NADH -> decanol + H2O + 2 NAD | cytoplasm | - | YALI0A16379g | -
long-chain alcohol dehydrogenase (C10) | decanol + 1.20618 prot_Q6C5R5 + H2O + 2 NAD -> decanal + 2 H+ + 2 NADH | cytoplasm | - | YALI0E15818g | -
long-chain alcohol dehydrogenase (C10) (reversible) | decanal + 0.64096 prot_Q6C5R5 + 2 H+ + 2 NADH -> decanol + H2O + 2 NAD | cytoplasm | - | YALI0E15818g | -
long-chain alcohol dehydrogenase (C10) | decanol + 15.3726 prot_Q6CAJ7 + H2O + 2 NAD -> decanal + 2 H+ + 2 NADH | cytoplasm | - | YALI0D02167g | -
long-chain alcohol dehydrogenase (C10) (reversible) | decanal + 4.73675 prot_Q6CAJ7 + 2 H+ + 2 NADH -> decanol + H2O + 2 NAD | cytoplasm | - | YALI0D02167g | -
long-chain alcohol dehydrogenase (C10) | decanol + 0.0809905 prot_Q6CGX5 + H2O + 2 NAD -> decanal + 2 H+ + 2 NADH | cytoplasm | - | YALI0A15147g | -
long-chain alcohol dehydrogenase (C10) (reversible) | decanal + 0.00624241 prot_Q6CGX5 + 2 H+ + 2 NADH -> decanol + H2O + 2 NAD | cytoplasm | - | YALI0A15147g | -
long-chain alcohol dehydrogenase (C10) | decanol + 0.640227 prot_Q6C6P0 + H2O + 2 NAD -> decanal + 2 H+ + 2 NADH | cytoplasm | - | YALI0E07766g | -
long-chain alcohol dehydrogenase (C10) (reversible) | decanal + 0.00633759 prot_Q6C6P0 + 2 H+ + 2 NADH -> decanol + H2O + 2 NAD | cytoplasm | - | YALI0E07766g | -
long-chain alcohol oxidase (C10) | decanol + 3.87425 prot_Q6CEP8 + oxygen -> decanal + hydrogen peroxide | cytoplasm | 1.1.3.20 | YALI0B14014g | -
long-chain aldehyde dehydrogenase (C10) | decanal + 2.70579 prot_Q6C297 + H2O + NAD -> decanoate + 2 H+ + NADH | cytoplasm | 1.2.1.48 | YALI0F09603g | -
long-chain aldehyde dehydrogenase (C10) | decanal + 1.68065 prot_Q6C7T0 + H2O + NAD -> decanoate + 2 H+ + NADH | cytoplasm | 1.2.1.48 | YALI0D25630g | -
long-chain aldehyde dehydrogenase (C10) | decanal + H2O + NAD -> decanoate + 2 H+ + NADH | cytoplasm | 1.2.1.48 | YALI0E07787g | -
long-chain aldehyde dehydrogenase (C10) | decanal + 0.632419 prot_Q6CGT5 + H2O + NAD -> decanoate + 2 H+ + NADH | cytoplasm | 1.2.1.48 | YALI0A16379g | -
long-chain aldehyde dehydrogenase (C10) | decanal + 0.64096 prot_Q6C5R5 + H2O + NAD -> decanoate + 2 H+ + NADH | cytoplasm | 1.2.1.48 | YALI0E15818g | -
long-chain aldehyde dehydrogenase (C10) | decanal + 4.73675 prot_Q6CAJ7 + H2O + NAD -> decanoate + 2 H+ + NADH | cytoplasm | 1.2.1.48 | YALI0D02167g | -
long-chain aldehyde dehydrogenase (C10) | decanal + 0.0420696 prot_Q6CGX5 + H2O + NAD -> decanoate + 2 H+ + NADH | cytoplasm | 1.2.1.48 | YALI0A15147g | -
long-chain aldehyde dehydrogenase (C10) | decanal + 0.370552 prot_Q6C6P0 + H2O + NAD -> decanoate + 2 H+ + NADH | cytoplasm | 1.2.1.48 | YALI0E07766g | -
long-chain aldehyde dehydrogenase (C16) | decanal + 2.70579 prot_Q6C297 + H2O + NAD -> decanoate + 2 H+ + NADH | cytoplasm | 1.2.1.48 | YALI0F09603g | -
long-chain aldehyde dehydrogenase (C16) | decanal + 1.68065 prot_Q6C7T0 + H2O + NAD -> decanoate + 2 H+ + NADH | cytoplasm | 1.2.1.48 | YALI0D25630g | -
long-chain aldehyde dehydrogenase (C16) | decanal + H2O + NAD -> decanoate + 2 H+ + NADH | cytoplasm | 1.2.1.48 | YALI0E07787g | -
long-chain aldehyde dehydrogenase (C16) | decanal + 0.632419 prot_Q6CGT5 + H2O + NAD -> decanoate + 2 H+ + NADH | cytoplasm | 1.2.1.48 | YALI0A16379g | -
long-chain aldehyde dehydrogenase (C16) | decanal + 0.64096 prot_Q6C5R5 + H2O + NAD -> decanoate + 2 H+ + NADH | cytoplasm | 1.2.1.48 | YALI0E15818g | -
long-chain aldehyde dehydrogenase (C16) | decanal + 4.73675 prot_Q6CAJ7 + H2O + NAD -> decanoate + 2 H+ + NADH | cytoplasm | 1.2.1.48 | YALI0D02167g | -
long-chain aldehyde dehydrogenase (C16) | decanal + 0.0420696 prot_Q6CGX5 + H2O + NAD -> decanoate + 2 H+ + NADH | cytoplasm | 1.2.1.48 | YALI0A15147g | -
long-chain aldehyde dehydrogenase (C16) | decanal + 0.370552 prot_Q6C6P0 + H2O + NAD -> decanoate + 2 H+ + NADH | cytoplasm | 1.2.1.48 | YALI0E07766g | -
alkane oxidase (C10) | decane + 2.26732 prot_F2Z6H3 + H+ + NADPH + oxygen -> decanol + H2O + NADP(+) | cytoplasm | - | YALI0B13816g | -
alkane oxidase (C12) | dodecane + 146.972 prot_F2Z623 + H+ + NADPH + oxygen -> dodecanol + H2O + NADP(+) | cytoplasm | - | YALI0B01848g | -
long-chain alcohol dehydrogenase (C12) | dodecanol + 4.18849 prot_Q6C297 + H2O + 2 NAD -> dodecanal + 2 H+ + 2 NADH | cytoplasm | - | YALI0F09603g | -
long-chain alcohol dehydrogenase (C12) (reversible) | dodecanal + 0.32533 prot_Q6C297 + 2 H+ + 2 NADH -> dodecanol + H2O + 2 NAD | cytoplasm | - | YALI0F09603g | -
long-chain alcohol dehydrogenase (C12) | dodecanol + 2.59129 prot_Q6C7T0 + H2O + 2 NAD -> dodecanal + 2 H+ + 2 NADH | cytoplasm | - | YALI0D25630g | -
long-chain alcohol dehydrogenase (C12) (reversible) | dodecanal + 0.00626569 prot_Q6C7T0 + 2 H+ + 2 NADH -> dodecanol + H2O + 2 NAD | cytoplasm | - | YALI0D25630g | -
long-chain alcohol dehydrogenase (C12) | dodecanol + H2O + 2 NAD -> dodecanal + 2 H+ + 2 NADH | cytoplasm | - | YALI0E07787g | -
long-chain alcohol dehydrogenase (C12) (reversible) | dodecanal + 2 H+ + 2 NADH -> dodecanol + H2O + 2 NAD | cytoplasm | - | YALI0E07787g | -
long-chain alcohol dehydrogenase (C12) | dodecanol + 1.04782 prot_Q6CGT5 + H2O + 2 NAD -> dodecanal + 2 H+ + 2 NADH | cytoplasm | - | YALI0A16379g | -
long-chain alcohol dehydrogenase (C12) (reversible) | dodecanal + 0.00625338 prot_Q6CGT5 + 2 H+ + 2 NADH -> dodecanol + H2O + 2 NAD | cytoplasm | - | YALI0A16379g | -
long-chain alcohol dehydrogenase (C12) | dodecanol + 1.17733 prot_Q6C5R5 + H2O + 2 NAD -> dodecanal + 2 H+ + 2 NADH | cytoplasm | - | YALI0E15818g | -
long-chain alcohol dehydrogenase (C12) (reversible) | dodecanal + 0.708343 prot_Q6C5R5 + 2 H+ + 2 NADH -> dodecanol + H2O + 2 NAD | cytoplasm | - | YALI0E15818g | -
long-chain alcohol dehydrogenase (C12) | dodecanol + 15.5341 prot_Q6CAJ7 + H2O + 2 NAD -> dodecanal + 2 H+ + 2 NADH | cytoplasm | - | YALI0D02167g | -
long-chain alcohol dehydrogenase (C12) (reversible) | dodecanal + 4.95526 prot_Q6CAJ7 + 2 H+ + 2 NADH -> dodecanol + H2O + 2 NAD | cytoplasm | - | YALI0D02167g | -
long-chain alcohol dehydrogenase (C12) | dodecanol + 0.0793069 prot_Q6CGX5 + H2O + 2 NAD -> dodecanal + 2 H+ + 2 NADH | cytoplasm | - | YALI0A15147g | -
long-chain alcohol dehydrogenase (C12) (reversible) | dodecanal + 0.00624241 prot_Q6CGX5 + 2 H+ + 2 NADH -> dodecanol + H2O + 2 NAD | cytoplasm | - | YALI0A15147g | -
long-chain alcohol dehydrogenase (C12) | dodecanol + 0.624901 prot_Q6C6P0 + H2O + 2 NAD -> dodecanal + 2 H+ + 2 NADH | cytoplasm | - | YALI0E07766g | -
long-chain alcohol dehydrogenase (C12) (reversible) | dodecanal + 0.00633759 prot_Q6C6P0 + 2 H+ + 2 NADH -> dodecanol + H2O + 2 NAD | cytoplasm | - | YALI0E07766g | -
long-chain alcohol oxidase (C12) | dodecanol + 3.77151 prot_Q6CEP8 + oxygen -> dodecanal + hydrogen peroxide | cytoplasm | 1.1.3.20 | YALI0B14014g | -
long-chain aldehyde dehydrogenase (C12) | dodecanal + 2.94042 prot_Q6C297 + H2O + NAD -> decanoate + 2 H+ + NADH | cytoplasm | 1.2.1.48 | YALI0F09603g | -
long-chain aldehyde dehydrogenase (C12) | dodecanal + 1.80971 prot_Q6C7T0 + H2O + NAD -> decanoate + 2 H+ + NADH | cytoplasm | 1.2.1.48 | YALI0D25630g | -
long-chain aldehyde dehydrogenase (C12) | dodecanal + H2O + NAD -> decanoate + 2 H+ + NADH | cytoplasm | 1.2.1.48 | YALI0E07787g | -
long-chain aldehyde dehydrogenase (C12) | dodecanal + 0.672151 prot_Q6CGT5 + H2O + NAD -> decanoate + 2 H+ + NADH | cytoplasm | 1.2.1.48 | YALI0A16379g | -
long-chain aldehyde dehydrogenase (C12) | dodecanal + 0.708343 prot_Q6C5R5 + H2O + NAD -> decanoate + 2 H+ + NADH | cytoplasm | 1.2.1.48 | YALI0E15818g | -
long-chain aldehyde dehydrogenase (C12) | dodecanal + 4.95526 prot_Q6CAJ7 + H2O + NAD -> decanoate + 2 H+ + NADH | cytoplasm | 1.2.1.48 | YALI0D02167g | -
long-chain aldehyde dehydrogenase (C12) | dodecanal + 0.0462906 prot_Q6CGX5 + H2O + NAD -> decanoate + 2 H+ + NADH | cytoplasm | 1.2.1.48 | YALI0A15147g | -
long-chain aldehyde dehydrogenase (C12) | dodecanal + 0.394876 prot_Q6C6P0 + H2O + NAD -> decanoate + 2 H+ + NADH | cytoplasm | 1.2.1.48 | YALI0E07766g | -
alkane oxidase (C12) | dodecane + 2.25442 prot_F2Z6H3 + H+ + NADPH + oxygen -> dodecanol + H2O + NADP(+) | cytoplasm | - | YALI0B13816g | -
alkane oxidase (C16) | hexadecane + 155.979 prot_F2Z623 + H+ + NADPH + oxygen -> hexadecanol + H2O + NADP(+) | cytoplasm | - | YALI0B01848g | -
long-chain alcohol dehydrogenase (C16) | hexadecanol + 4.1768 prot_Q6C297 + H2O + 2 NAD -> hexadecanal + 2 H+ + 2 NADH | cytoplasm | - | YALI0F09603g | -
long-chain alcohol dehydrogenase (C16) (reversible) | hexadecanal + 0.32533 prot_Q6C297 + 2 H+ + 2 NADH -> hexadecanol + H2O + 2 NAD | cytoplasm | - | YALI0F09603g | -
long-chain alcohol dehydrogenase (C16) | hexadecanol + 2.48048 prot_Q6C7T0 + H2O + 2 NAD -> hexadecanal + 2 H+ + 2 NADH | cytoplasm | - | YALI0D25630g | -
long-chain alcohol dehydrogenase (C16) (reversible) | hexadecanal + 0.00626569 prot_Q6C7T0 + 2 H+ + 2 NADH -> hexadecanol + H2O + 2 NAD | cytoplasm | - | YALI0D25630g | -
long-chain alcohol dehydrogenase (C16) | hexadecanol + H2O + 2 NAD -> hexadecanal + 2 H+ + 2 NADH | cytoplasm | - | YALI0E07787g | -
long-chain alcohol dehydrogenase (C16) (reversible) | hexadecanal + 2 H+ + 2 NADH -> hexadecanol + H2O + 2 NAD | cytoplasm | - | YALI0E07787g | -
long-chain alcohol dehydrogenase (C16) | hexadecanol + 1.01569 prot_Q6CGT5 + H2O + 2 NAD -> hexadecanal + 2 H+ + 2 NADH | cytoplasm | - | YALI0A16379g | -
long-chain alcohol dehydrogenase (C16) (reversible) | hexadecanal + 0.00625338 prot_Q6CGT5 + 2 H+ + 2 NADH -> hexadecanol + H2O + 2 NAD | cytoplasm | - | YALI0A16379g | -
long-chain alcohol dehydrogenase (C16) | hexadecanol + 1.14102 prot_Q6C5R5 + H2O + 2 NAD -> hexadecanal + 2 H+ + 2 NADH | cytoplasm | - | YALI0E15818g | -
long-chain alcohol dehydrogenase (C16) (reversible) | hexadecanal + 0.790945 prot_Q6C5R5 + 2 H+ + 2 NADH -> hexadecanol + H2O + 2 NAD | cytoplasm | - | YALI0E15818g | -
long-chain alcohol dehydrogenase (C16) | hexadecanol + 15.749 prot_Q6CAJ7 + H2O + 2 NAD -> hexadecanal + 2 H+ + 2 NADH | cytoplasm | - | YALI0D02167g | -
long-chain alcohol dehydrogenase (C16) (reversible) | hexadecanal + 6.2712 prot_Q6CAJ7 + 2 H+ + 2 NADH -> hexadecanol + H2O + 2 NAD | cytoplasm | - | YALI0D02167g | -
long-chain alcohol dehydrogenase (C16) | hexadecanol + 0.0771801 prot_Q6CGX5 + H2O + 2 NAD -> hexadecanal + 2 H+ + 2 NADH | cytoplasm | - | YALI0A15147g | -
long-chain alcohol dehydrogenase (C16) (reversible) | hexadecanal + 0.00624241 prot_Q6CGX5 + 2 H+ + 2 NADH -> hexadecanol + H2O + 2 NAD | cytoplasm | - | YALI0A15147g | -
long-chain alcohol dehydrogenase (C16) | hexadecanol + 0.605612 prot_Q6C6P0 + H2O + 2 NAD -> hexadecanal + 2 H+ + 2 NADH | cytoplasm | - | YALI0E07766g | -
long-chain alcohol dehydrogenase (C16) (reversible) | hexadecanal + 0.00633759 prot_Q6C6P0 + 2 H+ + 2 NADH -> hexadecanol + H2O + 2 NAD | cytoplasm | - | YALI0E07766g | -
long-chain alcohol oxidase (C16) | hexadecanol + 3.64257 prot_Q6CEP8 + oxygen -> hexadecanal + hydrogen peroxide | cytoplasm | 1.1.3.20 | YALI0B14014g | -
alkane oxidase (C16) | hexadecane + 2.23758 prot_F2Z6H3 + H+ + NADPH + oxygen -> hexadecanol + H2O + NADP(+) | cytoplasm | - | YALI0B13816g | -
alkane oxidase (C16) | hexadecane + 6.85553 prot_F2Z6J3 + H+ + NADPH + oxygen -> hexadecanol + H2O + NADP(+) | cytoplasm | - | YALI0F01320g | -

Genes: YALI0E25982g, YALI0B13816g, YALI0F09603g, YALI0D25630g, YALI0E07787g, YALI0A16379g, YALI0E15818g, YALI0D02167g, YALI0A15147g, YALI0E07766g, YALI0B01848g, YALI0F01320g, YALI0B14014g

Subsystem: Alkane metabolism